De Novo Triacylglycerol Biosynthesis TG(22:0/8:0/a-25:0) (SMP0106193, PW107234)

Organism: Rattus norvegicus
Category: Metabolic

Description
A triglyceride (TG, triacylglycerol, TAG, or triacylglyceride) is an ester derived from glycerol and three fatty acids. Triglycerides are the main constituents of body fat in humans and other animals, as well as vegetable fat. They are also present in the blood to enable the bidirectional transference of adipose fat and blood glucose from the liver, and are a major component of human skin oils (Wikipedia). De novo biosynthesis of triglycerides is also known as the phosphatidic acid pathway, and it is mainly associated with the liver and adipose tissue. All membrane-localized enzymes are coloured dark green in the image. First, dihydroxyacetone phosphate (or glycerone phosphate) from glycolysis is used by the cytosolic enzyme glycerol-3-phosphate dehydrogenase [NAD(+)] to synthesize sn-glycerol 3-phosphate. Second, the mitochondrial outer membrane enzyme glycerol-3-phosphate acyltransferase esterifies an acyl-group to the sn-1 position of sn-glycerol 3-phosphate to form 1-acyl-sn-glycerol 3-phosphate (lysophosphatidic acid or LPA). The next three steps are localized to the endoplasmic reticulum membrane. The enzyme 1-acyl-sn-glycerol-3-phosphate acyltransferase converts LPA into phosphatidic acid (1,2-diacyl-sn-glycerol 3-phosphate) by esterifying an acyl-group to the sn-2 position of the glycerol backbone. Next, magnesium-dependent phosphatidate phosphatase catalyzes the conversion of phosphatidic acid into diacylglycerol. Last, the enzyme diacylglycerol O-acyltransferase synthesizes triacylglycerol from diacylglycerol and a fatty acyl-CoA.

Proteins
Glycerol-3-phosphate dehydrogenase [NAD(+)] (Gpd1l, D3ZAP9); Glycerol-3-phosphate acyltransferase 2, mitochondrial (Gpat2, D3ZI76); 1-acylglycerol-3-phosphate O-acyltransferase 1; Lipin 2; Diacylglycerol O-acyltransferase 1 (Dgat1, Q9ERM3)

Metabolites
Anteisopentacosanoyl-CoA; Coenzyme A; DG(22:0/8:0/0:0); Dihydroxyacetone phosphate; Docosanoyl-CoA; Glycerol 3-phosphate; Hydrogen Ion; LPA(22:0/0:0); NAD; NADH; Octanoyl-CoA; PA(22:0/8:0); Phosphate; TG(22:0/8:0/a-25:0); Water

Reactions and transport
1. NADH + Dihydroxyacetone phosphate + Hydrogen Ion => NAD + Glycerol 3-phosphate; catalyst: Glycerol-3-phosphate dehydrogenase [NAD(+)], cytoplasmic (Gpd1l)
2. Docosanoyl-CoA + Glycerol 3-phosphate => Coenzyme A + LPA(22:0/0:0); catalyst: Glycerol-3-phosphate acyltransferase 2, mitochondrial (Gpat2)
3. Transport: LPA(22:0/0:0) [Mitochondrial Outer Membrane] => LPA(22:0/0:0) [Endoplasmic Reticulum Membrane]
4. Octanoyl-CoA + LPA(22:0/0:0) => Coenzyme A + PA(22:0/8:0); catalyst: 1-acylglycerol-3-phosphate O-acyltransferase 1
5. Water + PA(22:0/8:0) => DG(22:0/8:0/0:0) + Phosphate; catalyst: Lipin 2
6. DG(22:0/8:0/0:0) + Anteisopentacosanoyl-CoA => Coenzyme A + TG(22:0/8:0/a-25:0); catalyst: Diacylglycerol O-acyltransferase (Dgat1)

Linked pathways
Glycolysis via Dihydroxyacetone phosphate